AAA044D11 (joshamilton/Hamilton_acI_2017): Terpenoid backbone biosynthesis
Organism: an organism or community that the file does not name
4 reactions and 3 genes.
The model file names no subsystems; reactions are grouped by the subsystem or pathway that their identifiers have in BiGG, VMH, KEGG or MetaCyc, so a group may be only a fragment of its pathway.

- 2-phospho-4--cytidine5-diphospho-2-C-methyl-D-erythritol <=> CMP + 2-C-methyl-D-erythritol2-4-cyclodiphosphate in the cytosol. 2-Phospho-4-(cytidine 5'-diphospho)-2-C-methyl-D-erythritol (EC 4.6.1.12), encoded by AAA044D11_CDS_1221.
- Isopentenyldiphosphate + DMAPP => Geranyldiphosphate in the cytosol. Dimethylallyl-diphosphate:isopentenyl-diphosphate (EC 2.5.1.1), encoded by unknown genes and AAA044D11_CDS_583 and unknown gene.
- Isopentenyldiphosphate + Geranyldiphosphate => Farnesyldiphosphate in the cytosol. Geranyl-diphosphate:isopentenyl-diphosphate geranyltrans-transferase (EC 2.5.1.10), encoded by AAA044D11_CDS_1362 or unknown genes and AAA044D11_CDS_583 and unknown gene).
- Isopentenyldiphosphate + Farnesyldiphosphate => Geranylgeranyl diphosphate in the cytosol. trans,trans-Farnesyl-diphosphate:isopentenyl-diphosphate (EC 2.5.1.29), encoded by AAA044D11_CDS_1362 or AAA044D11_CDS_583.